One subsystem of AGORA2 Streptococcus agalactiae FSL S3 026, a genome-scale metabolic model of Streptococcus agalactiae FSL S3 026, version 2.01: 7 reactions and 1 gene.

reaction | equation | compartment | EC | gene rule | PMID
Ferrochelatase, Cytosol | Fe2+ + Protoporphyrin -> 2 H+ + Protoheme | cytosol | - | - | -
glutamate-1-semialdehyde aminotransferase | L-Glutamate 1-semialdehyde <-> 5-Amino-4-oxopentanoate | cytosol | 5.4.3.8 | - | -
Porphobilinogen Synthase | 2 5-Amino-4-oxopentanoate -> 2 H2O + H+ + Porphobilinogen | cytosol | 4.2.1.24 | - | -
Hydroxymethylbilane Synthase | H2O + 4 Porphobilinogen -> Hydroxymethylbilane + 4 Ammonium | cytosol | 2.5.1.61, 4.3.1.8 | - | -
Uroporphyrinogen-Iii Synthase | Hydroxymethylbilane -> H2O + Uroporphyrinogen III | cytosol | 4.2.1.75 | - | -
Uroporphyrinogen Decarboxylase (Uroporphyrinogen Iii) | 4 H+ + Uroporphyrinogen III -> 4 CO2 + Coproporphyrinogen III | cytosol | 4.1.1.37 | - | -
Coproporphyrinogen Oxidase (O2 Required) | Coproporphyrinogen III + 2 H+ + O2 -> 2 CO2 + 2 H2O + Protoporphyrinogen IX | cytosol | 1.3.3.3 | SAG0012_RS0110465 | -

Subsystem: Heme synthesis